Fructose and mannose metabolism in Burkholderia rhizoxinica (strain DSM 19002 / CIP 109453 / HKI 454)
Subsystem of Path2Models BMID000000141140, a genome-scale metabolic model of Burkholderia rhizoxinica (strain DSM 19002 / CIP 109453 / HKI 454). It holds 11 reactions and 13 genes.
The model assigns no subsystems; reactions are grouped by the KEGG pathway of their KEGG reaction, so a group may be only a fragment of its pathway. Arrows are two-way because the pipeline did not curate directions.

- D-fructofuranose 1,6-bisphosphate(4-) <=> D-glyceraldehyde 3-phosphate + glycerone phosphate in the intracellular. D-fructose-1,6-bisphosphate D-glyceraldehyde-3-phosphate-lyase (glycerone-phosphate-forming) (EC 4.1.2.13), encoded by RBRH_01310 or MetaCyc_GJIB_2471_MONOMER.
- glycerone phosphate <=> D-glyceraldehyde 3-phosphate in the intracellular. D-glyceraldehyde-3-phosphate aldose-ketose-isomerase (EC 5.3.1.1), encoded by RBRH_02522 or MetaCyc_GJIB_2215_MONOMER.
- D-glyceraldehyde + glycerone phosphate <=> D-fructofuranose 1-phosphate(2-) in the intracellular. D-Fructose 1-phosphate D-glyceraldehyde-3-phosphate-lyase (EC 4.1.2.13), encoded by RBRH_01310 or MetaCyc_GJIB_2471_MONOMER.
- H2O + D-fructofuranose 1,6-bisphosphate(4-) <=> beta-D-fructofuranose 6-phosphate(2-) + phosphate in the intracellular. D-Fructose-1,6-bisphosphate 1-phosphohydrolase (EC 3.1.3.11), encoded by RBRH_00086 or MetaCyc_GJIB_683_MONOMER.
- beta-D-fructofuranose 6-phosphate(2-) <=> D-mannopyranose 6-phosphate(2-) in the intracellular. D-mannose-6-phosphate aldose-ketose-isomerase (EC 5.3.1.8), encoded by RBRH_02989 or RBRH_03895 or MetaCyc_GJIB_1895_MONOMER or MetaCyc_GJIB_3673_MONOMER.
- alpha-D-mannose 1-phosphate(2-) <=> D-mannopyranose 6-phosphate(2-) in the intracellular. D-mannose 6-phosphate 1,6-phosphomutase (EC 5.4.2.8), encoded by RBRH_01444 or MetaCyc_GJIB_2388_MONOMER.
- H(+) + D-fructofuranose 1,6-bisphosphate(4-) + ADP <=> ATP + beta-D-fructofuranose 6-phosphate(2-) in the intracellular. ATP:D-fructose-6-phosphate 1-phosphotransferase (EC 2.7.1.11), encoded by RBRH_00086.
- H(+) + D-fructofuranose 1,6-bisphosphate(4-) + phosphate <=> diphosphate(3-) + beta-D-fructofuranose 6-phosphate(2-) in the intracellular. diphosphate:D-fructose-6-phosphate 1-phosphotransferase (EC 2.7.1.90), encoded by RBRH_00086.
- H(+) + GTP + alpha-D-mannose 1-phosphate(2-) <=> diphosphate(3-) + GDP-alpha-D-mannose in the intracellular. GTP:alpha-D-mannose-1-phosphate guanylyltransferase (EC 2.7.7.13), encoded by RBRH_03895 or MetaCyc_GJIB_3537_MONOMER.
- H(+) + GDP-alpha-D-mannose + phosphate <=> H(+) + GDP(2-) + alpha-D-mannose 1-phosphate(2-) in the intracellular. GDP:D-mannose-1-phosphate guanylyltransferase (EC 2.7.7.22), encoded by RBRH_03895.
- L-rhamnofuranose <=> L-rhamnopyranose in the intracellular. R02438, no gene assigned.